5-aminoimidazole ribonucleotide biosynthesis I in Pseudomonas putida KT2440
Subsystem of RA9 (SystemsBioinformatics/pub-data), a genome-scale metabolic model of Pseudomonas putida KT2440. It holds 5 reactions and 5 genes.

- 5-phospho-beta-D-ribosylamine + ATP + glycine -> N1-(5-phospho-beta-D-ribosyl)glycinamide + ADP + H+ + phosphate in the system. phosphoribosylaminemdashglycine ligase;phosphoribosylglycinamidine synthetase;phosphoribosylglycinamide ligase (EC 6.3.4.13), encoded by PP_4823.
- N1-(5-phospho-beta-D-ribosyl)glycinamide + FORMYL-THF-GLU-N <-> N2-formyl-N1-(5-phospho-beta-D-ribosyl)glycinamide + H+ + H4PteGlun in the system. phosphoribosylglycinamide formyltransferase (EC 2.1.2.2), encoded by PP_1664.
- N2-formyl-N1-(5-phospho-beta-D-ribosyl)glycinamide + ATP + L-glutamine + H2O -> 2-(formamido)-N1-(5-phospho-beta-D-ribosyl)acetamidine + ADP + L-glutamate + H+ + phosphate in the system. phosphoribosylformylglycinamidine synthase;phosphoribosylformylglycinamide synthetase;phosphoribosylformylglycinamidine synthetase (EC 6.3.5.3), encoded by PP_1037.
- 2-(formamido)-N1-(5-phospho-beta-D-ribosyl)acetamidine + ATP -> 5-amino-1-(5-phospho-beta-D-ribosyl)imidazole + ADP + H+ + phosphate in the system. phosphoribosylformylglycinamide cyclo-ligase;phosphoribosylaminoimidazole synthetase;phosphoribosylformylglycinamidine cyclo-ligase (EC 6.3.3.1), encoded by PP_1665.
- 5-phospho-beta-D-ribosylamine + L-glutamate + diphosphate <-> L-glutamine + 5-phospho-alpha-D-ribose 1-diphosphate + H2O in the system. phosphoribosylpyrophosphate amidotransferase;amidophosphoribosyltransferase (EC 2.4.2.14), encoded by PP_2000.

Genes: PP_1037, PP_4823, PP_1665, PP_1664, PP_2000